# Cardiolipin Biosynthesis CL(18:0/18:1(9Z)/22:5(7Z,10Z,13Z,16Z,19Z)/18:1(11Z)) (SMP0069650, PW070664)

Organism: Mus musculus
Category: Metabolite Pathway / Metabolic
Propagated by homology from SMP0028196

## Summary
Cardiolipin (CL) is an important component of the inner mitochondrial membrane where it constitutes about 20% of the total lipid composition. It is essential for the optimal function of numerous enzymes that are involved in mitochondrial energy metabolism (Wikipedia). Cardiolipin biosynthesis occurs mainly in the mitochondria, but there also exists an alternative synthesis route for CDP-diacylglycerol that takes place in the endoplasmic reticulum. This second route may supplement this pathway. All membrane-localized enzymes are coloured dark green in the image. First, dihydroxyacetone phosphate (or glycerone phosphate) from glycolysis is used by the cytosolic enzyme glycerol-3-phosphate dehydrogenase [NAD(+)] to synthesize sn-glycerol 3-phosphate. Second, the mitochondrial outer membrane enzyme glycerol-3-phosphate acyltransferase esterifies an acyl-group to the sn-1 position of sn-glycerol 3-phosphate to form 1-acyl-sn-glycerol 3-phosphate (lysophosphatidic acid or LPA). Third, the enzyme 1-acyl-sn-glycerol-3-phosphate acyltransferase converts LPA into phosphatidic acid (PA or 1,2-diacyl-sn-glycerol 3-phosphate) by esterifying an acyl-group to the sn-2 position of the glycerol backbone. PA is then transferred to the inner mitochondrial membrane to continue cardiolipin synthesis. Fourth, magnesium-dependent phosphatidate cytidylyltransferase catalyzes the conversion of PA into CDP-diacylglycerol. Fifth, CDP-diacylglycerol--glycerol-3-phosphate 3-phosphatidyltransferase synthesizes phosphatidylglycerophosphate (PGP). Sixth, phosphatidylglycerophosphatase and protein-tyrosine phosphatase dephosphorylates PGP to form phosphatidylglycerol (PG). Last, cardiolipin synthase catalyzes the synthesis of cardiolipin by transferring a phosphatidyl group from a second CDP-diacylglycerol to PG. It requires a divalent metal cation cofactor.

## Reactions
1. NADH + Dihydroxyacetone phosphate + Hydrogen Ion => NAD + Glycerol 3-phosphate; catalysed by Glycerol-3-phosphate dehydrogenase [NAD(+)], cytoplasmic (Gpd1)
2. Stearoyl-CoA + Glycerol 3-phosphate => Coenzyme A + LPA(18:0/0:0); catalysed by Glycerol-3-phosphate acyltransferase 1, mitochondrial (Gpam)
3. LPA(18:0/0:0) + Oleoyl-CoA => Coenzyme A + PA(18:0/18:1(9Z)); catalysed by 1-acyl-sn-glycerol-3-phosphate acyltransferase epsilon (Agpat5)
4. Transport: PA(18:0/18:1(9Z)) [Mitochondrial Outer Membrane] => PA(18:0/18:1(9Z)) [Mitochondrial Inner Membrane]
5. Cytidine triphosphate + PA(18:0/18:1(9Z)) => CDP-DG(18:0/18:1(9Z)) + Pyrophosphate; catalysed by Phosphatidate cytidylyltransferase 2 (Cds2); EC 2.7.7.41
6. CDP-DG(18:0/18:1(9Z)) + Glycerol 3-phosphate => Cytidine monophosphate + PGP(18:0/18:1(9Z)); catalysed by CDP-diacylglycerol--glycerol-3-phosphate 3-phosphatidyltransferase, mitochondrial (Pgs1); EC 2.7.8.5
7. Water + PGP(18:0/18:1(9Z)) => PG(18:0/18:1(9Z)) + Phosphate; catalysed by Phosphatidylglycerophosphatase and protein-tyrosine phosphatase 1 (Ptpmt1)
8. PG(18:0/18:1(9Z)) + CDP-DG(22:5(7Z,10Z,13Z,16Z,19Z)/18:1(11Z)) => Cytidine monophosphate + CL(18:0/18:1(9Z)/22:5(7Z,10Z,13Z,16Z,19Z)/18:1(11Z)); catalysed by Cardiolipin synthase (CMP-forming) (Crls1)

## Linked pathways
Glycolysis via Dihydroxyacetone phosphate

## Proteins
Glycerol-3-phosphate acyltransferase 1, mitochondrial (Gpam, Q61586); Phosphatidylglycerophosphatase and protein-tyrosine phosphatase 1 (Ptpmt1, Q66GT5); CDP-diacylglycerol--glycerol-3-phosphate 3-phosphatidyltransferase, mitochondrial (Pgs1, Q8BHF7); Phosphatidate cytidylyltransferase 2 (Cds2, Q99L43); 1-acyl-sn-glycerol-3-phosphate acyltransferase epsilon (Agpat5, Q9D1E8); Cardiolipin synthase (CMP-forming) (Crls1, Q80ZM8); Glycerol-3-phosphate dehydrogenase [NAD(+)], cytoplasmic (Gpd1, P13707)

## Metabolites
CDP-DG(18:0/18:1(9Z)); CDP-DG(22:5(7Z,10Z,13Z,16Z,19Z)/18:1(11Z)); CL(18:0/18:1(9Z)/22:5(7Z,10Z,13Z,16Z,19Z)/18:1(11Z)); Coenzyme A; Cytidine monophosphate; Cytidine triphosphate; Dihydroxyacetone phosphate; Glycerol 3-phosphate; Hydrogen Ion; LPA(18:0/0:0); NAD; NADH; Oleoyl-CoA; PA(18:0/18:1(9Z)); PG(18:0/18:1(9Z)); PGP(18:0/18:1(9Z)); Phosphate; Pyrophosphate; Stearoyl-CoA; Water

## References
PMID 22409430